Vitamins and Cofactor Biosynthesis in Rhodopseudomonas palustris HaA2
Subsystem of EMBL GEMs Rhodopseudomonas palustris HaA2, a genome-scale metabolic model of Rhodopseudomonas palustris HaA2. It holds 5 reactions and 5 genes.
The model file names no subsystems; reactions are grouped by the subsystem or pathway that their identifiers have in BiGG, VMH, KEGG or MetaCyc, so a group may be only a fragment of its pathway.

1. Acyl Carrier Protein Synthase, EC 3.6.1.-
   CoA + H2O → 2 H+ + Pantetheine 4'-phosphate + Adenosine 3',5'-bisphosphate  (cytosol)
   Genes: WP_011440093.1

2. Phosphopantothenate-cysteine ligase, EC 6.3.2.5
   D-4'-Phosphopantothenate + CTP + L-Cysteine → N-((R)-4-Phosphopantothenoyl)-L-cysteine + CDP + H+ + Phosphate  (cytosol)
   Genes: WP_011439523.1

3. Oxygen Independent coproporphyrinogen-III oxidase
   2 S-Adenosyl-L-methionine + Coproporphyrinogen III + 2 NADPH + 2 Ferredoxin (oxidized form 4:2) → 2 CO2 + 2 5'-Deoxyadenosine + 2 H+ + 2 L-Methionine + 2 NADP+ + Protoporphyrinogen IX + 2 Ferredoxin (reduced form 4:2)  (cytosol)
   Genes: WP_011439324.1

4. 2C-methyl-D-erythritol 2,4 cyclodiphosphate dehydratase
   2-C-methyl-D-erythritol 2,4-cyclodiphosphate + H+ + Ferredoxin (reduced form 4:2) → 1-hydroxy-2-methyl-2-(E)-butenyl 4-diphosphate + H2O + Ferredoxin (oxidized form 4:2)  (cytosol)
   Genes: WP_011439423.1

5. Protoporphyrinogen oxidase (anaerobic, FAD)
   3 FAD + Protoporphyrinogen IX → 3 FADH2 + Protoporphyrin  (cytosol)
   Genes: WP_011442257.1

Genes: WP_011440093.1, WP_011439324.1, WP_011439423.1, WP_011439523.1, WP_011442257.1